One subsystem of HOT1A3_NCBI_EC_numbers_gapfill_model_SEED_model (wosnat/HOT1A3-model), a genome-scale metabolic model of an organism or community that the file does not name: 4 reactions and 2 genes.
The model file names no subsystems; reactions are grouped by the subsystem or pathway that their identifiers have in BiGG, VMH, KEGG or MetaCyc, so a group may be only a fragment of its pathway.

reaction | equation | compartment | EC | gene rule | PMID
rxn07864 | UDP-glucose + Zeatin ⇌ UDP + trans-Zeatin-7-beta-D-glucoside | cytosol_0 | 2.4.1.- | ACZ81_RS19380 | -
rxn07865 | UDP-glucose + Dihydrozeatin ⇌ UDP + Dihydrozeatin-O-glucoside | cytosol_0 | 2.4.1.- | ACZ81_RS19380 | -
2-Isopentenyl-diphosphate:ATP delta2-isopentenyltransferase | ATP + DMAPP → PPi + H+ + Isopentenyl-ATP | cytosol_0 | 2.5.1.-, 2.5.1.112 | ACZ81_RS04850 | -
2-Isopentenyl-diphosphate:ADP delta2-isopentenyltransferase | ADP + DMAPP → PPi + H+ + Isopentenyl-ADP | cytosol_0 | 2.5.1.-, 2.5.1.112 | ACZ81_RS04850 | -

Genes: ACZ81_RS19380, ACZ81_RS04850

Subsystem: Zeatin biosynthesis